AGORA2 Streptococcus agalactiae BSU253: genome-scale metabolic model of Streptococcus agalactiae BSU253 (version 2.01)
AGORA2 reconstructs the metabolism of human-associated microbes: drafts from KBase/ModelSEED refined with the DEMETER pipeline (Heinken et al. 2023, PMID 36658342).

The model has 2198 reactions, 1976 metabolites and 889 genes. Metabolites by compartment: cytosol 1511, extracellular space 465.

Subsystems (reactions, genes):
- Exchange/demand reaction: 479, 122
- Transport, extracellular: 473, 133
- Drug metabolism: 174, 3
- Glycerophospholipid metabolism: 134, 43
- Fatty acid synthesis: 120, 9
- Nucleotide interconversion: 70, 49
- Cell wall biosynthesis: 60, 33
- Glycolysis/gluconeogenesis: 32, 45
- Folate metabolism: 29, 29
- Xenobiotics metabolism: 27, 22
- Methionine and cysteine metabolism: 24, 30
- Pyruvate metabolism: 22, 36
- Pyrimidine synthesis: 22, 21
- Arginine and proline metabolism: 19, 25
- Starch and sucrose metabolism: 19, 12
- Ubiquinone and other terpenoid-quinone biosynthesis: 18, 1
- Pentose and glucuronate interconversions: 18, 23
- Peptide metabolism: 18, 3
- Pentose phosphate pathway: 17, 26
- Aminosugar metabolism: 17, 23
- Glycine, serine, alanine, and threonine metabolism: 17, 18
- Fructose and mannose metabolism: 16, 24
- Flavonoid, isoflavonoid, and polyphenol metabolism: 16, 12
- Purine catabolism: 14, 16
- Reactions with no subsystem: 14, 18
- NAD metabolism: 14, 17
- Vitamin B2 metabolism: 13, 15
- Pyrimidine catabolism: 12, 13
- Valine, leucine, and isoleucine metabolism: 12, 6
- Histidine metabolism: 12, 5
- Fatty acid oxidation: 11, 11
- Purine synthesis: 11, 11
- Phenylalanine metabolism: 11, 16
- CoA synthesis: 10, 11
- Vitamin B12 metabolism: 10, 0
- Thiamine metabolism: 10, 18
- Propanoate metabolism: 9, 17
- Terpenoid backbone biosynthesis: 9, 7
- Alanine and aspartate metabolism: 8, 8
- Galactose metabolism: 8, 9
- Miscellaneous: 8, 11
- Vitamin B6 metabolism: 7, 7
- Heme synthesis: 7, 1
- Squalene and cholesterol synthesis: 7, 14
- Tryptophan metabolism: 6, 6
- Lysine metabolism: 6, 5
- Glutamate metabolism: 6, 6
- Inositol phosphate metabolism: 6, 5
- Beta-alanine metabolism: 5, 10
- Sulfur metabolism: 5, 11
- Glutathione metabolism: 5, 7
- Cholesterol metabolism: 5, 4
- Glyoxylate and dicarboxylate metabolism: 5, 6
- Urea cycle: 5, 5
- Butanoate metabolism: 4, 9
- Nucleotide salvage pathway: 4, 8
- Nucleotide sugar metabolism: 4, 9
- Bile acid metabolism: 4, 7
- Tetrahydrobiopterin metabolism: 4, 4
- O-glycan degradation: 4, 1
- Vitamin A metabolism: 4, 6
- Tyrosine metabolism: 3, 7
- Geraniol degradation: 3, 5
- Fatty acid biosynthesis: 3, 1
- Benzoate degradation: 2, 3
- Zeatin biosynthesis: 2, 2
- Toluene degradation: 2, 2
- Aminobenzoate degradation: 2, 2
- Plant polysaccharide degradation: 2, 2
- N-glycan degradation: 2, 1
- Ascorbate and aldarate metabolism: 2, 4
- Biotin metabolism: 2, 5
- Atrazine degradation: 2, 4
- C5-branched dibasic acid metabolism: 2, 4
- tRNA Charging: 2, 1
- Lipopolysaccharide biosynthesis: 2, 3
- Histone phosphorylation: 2, 4
- Limonene and pinene degradation: 2, 2
- Unassigned: 2, 6
- Selenoamino acid metabolism: 2, 4
- ROS detoxification: 2, 2
- Taurine and hypotaurine metabolism: 2, 4
- Others: 2, 5
- Carbon fixation pathways in prokaryotes: 1, 1
- Steroid metabolism: 1, 1
- Sphingolipid metabolism: 1, 2
- Biosynthesis of siderophore group nonribosomal peptides: 1, 3
- Primary amine metabolism: 1, 3
- Citric acid cycle: 1, 2
- Cyanoamino acid metabolism: 1, 3
- Oxidative phosphorylation: 1, 2
- Lipoate metabolism: 1, 2
- CoA catabolism: 1, 1
- Bile acid synthesis: 1, 3